One subsystem of Generated by homology with MetaCyc database (JunGeng/Microbiota-D3), a genome-scale metabolic model of Bacteroides uniformis ATCC 8492: 3 reactions and 3 genes.

reaction | equation | compartment | EC | gene rule | PMID
adenosyl-cobyrate synthase;adenosyl-cobyric acid synthase | 4 ATP + adenosyl-cob(III)yrinate a,c-diamide + 4 L-glutamine + 4 H2O => 4 ADP + adenosylcobyrate + 4 L-glutamate + 4 H+ + 4 phosphate | system | 6.3.5.10 | WP_005829285.1 | -
adenosylcobinamide-phosphate synthase | ATP + adenosylcobyrate + (R)-1-amino-2-propanol O-2-phosphate => adenosyl-cobinamide phosphate + ADP + H+ + phosphate | system | 6.3.1.10 | cbiB [WP_005829281.1] | -
adenosylcobinamide-phosphate guanylyltransferase;GTP:adenosylcobinamide-phosphate guanylyltransferase;cobinamide phosphate guanylyltransferase | adenosyl-cobinamide phosphate + GTP + H+ => adenosylcobinamide-GDP + diphosphate | system | 2.7.7.62 | cobU [WP_005829269.1] | -

Genes: cobU, cbiB, WP_005829285.1

Subsystem: adenosylcobinamide-GDP biosynthesis from cobyrinate a,c-diamide